Cardiolipin Biosynthesis CL(18:0/18:4(6Z,9Z,12Z,15Z)/18:1(9Z)/18:0) (SMP0212853)

Organism: Homo sapiens
Category: Metabolite Pathway / Metabolic

Description:
Cardiolipin (CL) is an important component of the inner mitochondrial membrane where it constitutes about 20% of the total lipid composition. It is essential for the optimal function of numerous enzymes that are involved in mitochondrial energy metabolism (Wikipedia). Cardiolipin biosynthesis occurs mainly in the mitochondria, but there also exists an alternative synthesis route for CDP-diacylglycerol that takes place in the endoplasmic reticulum. This second route may supplement this pathway. All membrane-localized enzymes are coloured dark green in the image. First, dihydroxyacetone phosphate (or glycerone phosphate) from glycolysis is used by the cytosolic enzyme glycerol-3-phosphate dehydrogenase [NAD(+)] to synthesize sn-glycerol 3-phosphate. Second, the mitochondrial outer membrane enzyme glycerol-3-phosphate acyltransferase esterifies an acyl-group to the sn-1 position of sn-glycerol 3-phosphate to form 1-acyl-sn-glycerol 3-phosphate (lysophosphatidic acid or LPA). Third, the enzyme 1-acyl-sn-glycerol-3-phosphate acyltransferase converts LPA into phosphatidic acid (PA or 1,2-diacyl-sn-glycerol 3-phosphate) by esterifying an acyl-group to the sn-2 position of the glycerol backbone. PA is then transferred to the inner mitochondrial membrane to continue cardiolipin synthesis. Fourth, magnesium-dependent phosphatidate cytidylyltransferase catalyzes the conversion of PA into CDP-diacylglycerol. Fifth, CDP-diacylglycerol--glycerol-3-phosphate 3-phosphatidyltransferase synthesizes phosphatidylglycerophosphate (PGP). Sixth, phosphatidylglycerophosphatase and protein-tyrosine phosphatase dephosphorylates PGP to form phosphatidylglycerol (PG). Last, cardiolipin synthase catalyzes the synthesis of cardiolipin by transferring a phosphatidyl group from a second CDP-diacylglycerol to PG. It requires a divalent metal cation cofactor.

Reactions among these elements:
1. Dihydroxyacetone phosphate + NADH => Glycerol 3-phosphate + NAD; catalysed by Glycerol-3-phosphate dehydrogenase [NAD(+)], cytoplasmic (GPD1)
2. LysoPA(18:0/0:0) + Stearidonoyl-CoA => Coenzyme A + PA(18:0/18:4(6Z,9Z,12Z,15Z)); catalysed by 1-Acyl-sn-glycerol-3-phosphate acyltransferase epsilon

Proteins:
Glycerol-3-phosphate dehydrogenase [NAD(+)], cytoplasmic (GPD1, P21695); 1-Acyl-sn-glycerol-3-phosphate acyltransferase epsilon (AGPAT5, Q9NUQ2); Phosphatidate cytidylyltransferase 2 (CDS2, O95674); CDP-diacylglycerol--glycerol-3-phosphate 3-phosphatidyltransferase, mitochondrial (PGS1, Q32NB8); Phosphatidylglycerophosphatase and protein-tyrosine phosphatase 1 (PTPMT1, Q8WUK0); Cardiolipin synthase (CRLS1, Q9UJA2); Glycerol-3-phosphate acyltransferase

Genes in the diagram:
GPAM

Metabolites:
CDP-DG(18:1(9Z)/18:0); Coenzyme A; Cytidine monophosphate; Cytidine triphosphate; Dihydroxyacetone phosphate; Glycerol 3-phosphate; Heptadecanoyl-CoA; Hydrogen Ion; LysoPA(18:0/0:0); NAD; NADH; PA(18:0/18:4(6Z,9Z,12Z,15Z)); PG(16:0/16:0); Phosphate; Pyrophosphate; Stearidonoyl-CoA; Water

References:
PMID 16678169, PMID 21173190, PMID 22409430, PMID 18238778, PMID 16460752, PMID 24549054, PMID 7772607, PMID 14702039, PMID 17974005